KBase model GCF_000023845.1: Oxidative Phosphorylation
Organism: Cryptobacterium curtum DSM 15641
12 reactions and 17 genes.
The model file names no subsystems; reactions are grouped by the subsystem or pathway that their identifiers have in BiGG, VMH, KEGG or MetaCyc, so a group may be only a fragment of its pathway.

1. hydrogenase (ubiquinone-8: 2 protons) (rxn10118_c0), EC 1.18.99.1
   2 H+ [cytosol] + H2 [cytosol] + Ubiquinone-8 [cytosol] -> 2 H+ [extracellular space] + Ubiquinol-8 [cytosol]
   Genes: CCUR_RS04225 or (CCUR_RS00480 and CCUR_RS00490 and CCUR_RS05705)

2. succinate dehyrdogenase (rxn10126_c0)
   FADH2 + Ubiquinone-8 -> FAD + H+ + Ubiquinol-8  (cytosol)
   Genes: CCUR_RS03060 and CCUR_RS03065

3. formate dehydrogenase (quinone-8: 2 protons) (rxn10114_c0), EC 1.2.2.1
   Formate [cytosol] + 3 H+ [cytosol] + Ubiquinone-8 [cytosol] -> CO2 [cytosol] + 2 H+ [extracellular space] + Ubiquinol-8 [cytosol]
   Genes: CCUR_RS05595 and CCUR_RS05600 and CCUR_RS00440 and CCUR_RS05590

4. Nitrate reductase (Ubiquinol-8) (rxn10120_c0), EC 1.7.99.4
   2 H+ [cytosol] + Nitrate [cytosol] + Ubiquinol-8 [cytosol] -> H2O [cytosol] + 2 H+ [extracellular space] + Nitrite [cytosol] + Ubiquinone-8 [cytosol]
   Genes: CCUR_RS06805

5. Nitrate reductase (Menaquinol-8) (rxn10121_c0)
   2 H+ [cytosol] + Nitrate [cytosol] + Menaquinol 8 [cytosol] <-> H2O [cytosol] + 2 H+ [extracellular space] + Nitrite [cytosol] + Menaquinone 8 [cytosol]
   Genes: CCUR_RS06805

6. Trimethylamine N-oxide reductase (menaquinol 8) (rxn09313_c0)
   H+ + (CH3)3NO + Menaquinol 8 <-> H2O + (CH3)3N + Menaquinone 8  (cytosol)
   Genes: CCUR_RS00240 and CCUR_RS07095 and CCUR_RS00235 and CCUR_RS07090

7. Trimethylamine N-oxide reductase (demethylmenaquinol 8) (rxn09315_c0)
   H+ + (CH3)3NO + 2-Demethylmenaquinol 8 <-> H2O + (CH3)3N + 2-Demethylmenaquinone 8  (cytosol)
   Genes: CCUR_RS07095 and CCUR_RS00235 and CCUR_RS00240 and CCUR_RS07090

8. Hydrogenase (Demethylmenaquinone-8: 2 protons) (rxn10117_c0), EC 1.18.99.1
   2 H+ [cytosol] + H2 [cytosol] + 2-Demethylmenaquinone 8 [cytosol] -> 2 H+ [extracellular space] + 2-Demethylmenaquinol 8 [cytosol]
   Genes: CCUR_RS04225

9. Dimethyl sulfoxide reductase (Demethylmenaquinol 8) (rxn08356_c0)
   DMSO + 2-Demethylmenaquinol 8 <-> H2O + Methyl sulfide + 2-Demethylmenaquinone 8  (cytosol)
   Genes: CCUR_RS07095 and CCUR_RS07090 and CCUR_RS00235 and CCUR_RS00240

10. Dimethyl sulfoxide reductase (Menaquinol 8) (rxn08354_c0)
   DMSO + Menaquinol 8 <-> H2O + Methyl sulfide + Menaquinone 8  (cytosol)
   Genes: CCUR_RS07095 and CCUR_RS07090 and CCUR_RS00235 and CCUR_RS00240

11. Hydrogenase (menaquinone8: 2 protons) (rxn10119_c0), EC 1.18.99.1
   2 H+ [cytosol] + H2 [cytosol] + Menaquinone 8 [cytosol] -> 2 H+ [extracellular space] + Menaquinol 8 [cytosol]
   Genes: CCUR_RS04225

12. cytochrome oxidase bd (menaquinol-8: 2 protons) (rxn10806_c0)
   0.5 O2 [cytosol] + 2 H+ [cytosol] + Menaquinol 8 [cytosol] -> H2O [cytosol] + 2 H+ [extracellular space] + Menaquinone 8 [cytosol]
   Genes: CCUR_RS05705 or CCUR_RS05700 or CCUR_RS03070

Genes: CCUR_RS04225, CCUR_RS00480, CCUR_RS00490, CCUR_RS05705, CCUR_RS03060, CCUR_RS03065, CCUR_RS00240, CCUR_RS07095, CCUR_RS00235, CCUR_RS07090, CCUR_RS05595, CCUR_RS05600, CCUR_RS00440, CCUR_RS05590, CCUR_RS06805, CCUR_RS05700, CCUR_RS03070